NAD Metabolism in an organism or community that the file does not name
Subsystem of GCF_964246075.1 (pascalaldo/bigg_models_data), a genome-scale metabolic model of an organism or community that the file does not name. It holds 4 reactions and 5 genes.
The model file names no subsystems; reactions are grouped by the subsystem or pathway that their identifiers have in BiGG, VMH, KEGG or MetaCyc, so a group may be only a fragment of its pathway.

1. Deamino-NAD+ nucleotidohydrolase, EC 3.6.1.22, 3.6.1.9
   Deamino-NAD+ + H2O => AMP + 2 H+ + Nicotinate D-ribonucleotide  (cytosol)
   Genes: CLOINNGCF_964246075_13760

2. 5'-nucleotidase, EC 3.1.3.-, 3.1.3.5
   H2O + Nicotinate D-ribonucleotide => Nicotinate D-ribonucleoside + Phosphate  (cytosol)

3. Nicotinate-mononucleotide adenylyltransferase, EC 6.3.5.1
   ATP + Deamino-NAD+ + L-Glutamine + H2O => AMP + L-Glutamate + H+ + NAD+ + Diphosphate  (cytosol)
   Genes: CLOINNGCF_964246075_08715 or CLOINNGCF_964246075_11490

4. Purine nucleoside phosphorylase, EC 2.4.2.1
   Phosphate + N Ribosylnicotinamide <=> H+ + Nicotinamide + Alpha-D-Ribose 1-phosphate  (cytosol)
   Genes: CLOINNGCF_964246075_07650 or CLOINNGCF_964246075_18645

Genes: CLOINNGCF_964246075_13760, CLOINNGCF_964246075_08715, CLOINNGCF_964246075_11490, CLOINNGCF_964246075_07650, CLOINNGCF_964246075_18645